Path2Models BMID000000140414: Chlorocyclohexane and chlorobenzene degradation
Organism: Clostridium cellulolyticum (strain ATCC 35319 / DSM 5812 / JCM 6584 / H10)
1 reaction and 1 gene.
The model assigns no subsystems; reactions are grouped by the KEGG pathway of their KEGG reaction, so a group may be only a fragment of its pathway. Arrows are two-way because the pipeline did not curate directions.

reaction | equation | compartment | EC | gene rule | PMID
MNXR9912_i: Chloroacetic acid halidohydrolase | H(+) + glycolate + Cl(-) <-> chloroacetate + H2O | intracellular | 3.8.1.10, 3.8.1.2, 3.8.1.3, 3.8.1.9 | MetaCyc_GJET_1068_MONOMER | -